Pathway: 2-Oxocarboxylic acid metabolism - Hydrogenobaculum sp. SN
KEGG pathway hys01210
Organism: Hydrogenobaculum sp. SN (Prokaryotes > Bacteria > Aquificota > Hydrogenobaculum)
Genes are placed on KEGG's reference pathway by orthology. The organism may not use every step.
Class: Pathway map

2-Oxocarboxylic acids, also called 2-oxo acids and alpha-keto acids, are the most elementary set of metabolites that includes pyruvate (2-oxopropanoate), 2-oxobutanoate, oxaloacetate (2-oxosuccinate) and 2-oxoglutarate. This diagram illustrates the architecture of chain extension and modification reaction modules for 2-oxocarboxylic acids. The chain extension module RM001 is a tricarboxylic pathway where acetyl-CoA derived carbon is used to extend the chain length by one. The chain modification modules RM002 (including RM032) and RM033, together with a reductive amination step (RC00006 or RC00036), generate basic and branched-chain amino acids, respectively. The modification module RM030 is used in the biosynthesis of glucosinolates, a class of plant secondary metabolites, for conversion to oxime followed by addition of thio-glucose moiety. Furthermore, the chain extension from 2-oxoadipate to 2-oxosuberate is followed by coenzyme B biosynthesis in methonogenic archaea.

Valine/isoleucine biosynthesis, pyruvate => valine / 2-oxobutanoate => isoleucine (module M00019, complete in this genome):
(1) Pyruvate => (S)-2-Acetolactate. (S)-2-Acetolactate + CO2 <=> 2 Pyruvate (R00226, EC 2.2.1.6). Catalysed by acetolactate synthase I/II/III large subunit: HydSN_1231; acetolactate synthase I/III small subunit: HydSN_1230.
(2) (S)-2-Acetolactate <=> 3-Hydroxy-3-methyl-2-oxobutanoic acid (R05071, EC 1.1.1.86). Catalysed by ketol-acid reductoisomerase: HydSN_0069.
(3) 3-Hydroxy-3-methyl-2-oxobutanoic acid => (R)-2,3-Dihydroxy-3-methylbutanoate. (R)-2,3-Dihydroxy-3-methylbutanoate + NADP+ <=> 3-Hydroxy-3-methyl-2-oxobutanoic acid + NADPH + H+ (R04440, EC 1.1.1.86). Catalysed by ketol-acid reductoisomerase: HydSN_0069.
Alternative to steps 2-3: (S)-2-Acetolactate => (R)-2,3-Dihydroxy-3-methylbutanoate. (R)-2,3-Dihydroxy-3-methylbutanoate + NADP+ <=> (S)-2-Acetolactate + NADPH + H+ (R04439, EC 1.1.1.86). Catalysed by ketol-acid reductoisomerase: HydSN_0069.
(4) (R)-2,3-Dihydroxy-3-methylbutanoate => 3-Methyl-2-oxobutanoic acid. (R)-2,3-Dihydroxy-3-methylbutanoate <=> 3-Methyl-2-oxobutanoic acid + H2O (R04441, EC 4.2.1.9). Catalysed by dihydroxy-acid dehydratase: HydSN_0225.
(5) 3-Methyl-2-oxobutanoic acid <=> L-Valine. L-Valine + 2-Oxoglutarate <=> 3-Methyl-2-oxobutanoic acid + L-Glutamate (R01214, EC 2.6.1.42). Catalysed by branched-chain amino acid aminotransferase: HydSN_1385.
(6) New starting compound: 2-Oxobutanoate => (S)-2-Aceto-2-hydroxybutanoate. Pyruvate + 2-Oxobutanoate <=> (S)-2-Aceto-2-hydroxybutanoate + CO2 (R08648, EC 2.2.1.6). Catalysed by acetolactate synthase I/II/III large subunit: HydSN_1231; acetolactate synthase I/III small subunit: HydSN_1230.
(7) (S)-2-Aceto-2-hydroxybutanoate <=> (R)-3-Hydroxy-3-methyl-2-oxopentanoate (R05069, EC 1.1.1.86). Catalysed by ketol-acid reductoisomerase: HydSN_0069.
(8) (R)-3-Hydroxy-3-methyl-2-oxopentanoate => (R)-2,3-Dihydroxy-3-methylpentanoate. (R)-2,3-Dihydroxy-3-methylpentanoate + NADP+ <=> (R)-3-Hydroxy-3-methyl-2-oxopentanoate + NADPH + H+ (R05068, EC 1.1.1.86). Catalysed by ketol-acid reductoisomerase: HydSN_0069.
(9) (R)-2,3-Dihydroxy-3-methylpentanoate => (S)-3-Methyl-2-oxopentanoic acid. (R)-2,3-Dihydroxy-3-methylpentanoate <=> (S)-3-Methyl-2-oxopentanoic acid + H2O (R05070, EC 4.2.1.9). Catalysed by dihydroxy-acid dehydratase: HydSN_0225.
(10) (S)-3-Methyl-2-oxopentanoic acid <=> L-Isoleucine. L-Isoleucine + 2-Oxoglutarate <=> (S)-3-Methyl-2-oxopentanoic acid + L-Glutamate (R02199, EC 2.6.1.42). Catalysed by branched-chain amino acid aminotransferase: HydSN_1385.

Ornithine biosynthesis, glutamate => ornithine (module M00028, complete in this genome):
(1) L-Glutamate => N-Acetyl-L-glutamate. Acetyl-CoA + L-Glutamate <=> CoA + N-Acetyl-L-glutamate (R00259, EC 2.3.1.1). Catalysed by amino-acid N-acetyltransferase: HydSN_1158; glutamate N-acetyltransferase / amino-acid N-acetyltransferase: HydSN_0489.
(2) N-Acetyl-L-glutamate => N-Acetyl-L-glutamate 5-phosphate. ATP + N-Acetyl-L-glutamate <=> ADP + N-Acetyl-L-glutamate 5-phosphate (R02649, EC 2.7.2.8). Catalysed by acetylglutamate kinase: HydSN_0338.
(3) N-Acetyl-L-glutamate 5-phosphate => N-Acetyl-L-glutamate 5-semialdehyde. N-Acetyl-L-glutamate 5-semialdehyde + Orthophosphate + NADP+ <=> N-Acetyl-L-glutamate 5-phosphate + NADPH + H+ (R03443, EC 1.2.1.38). Catalysed by N-acetyl-gamma-glutamyl-phosphate reductase: HydSN_1023.
(4) N-Acetyl-L-glutamate 5-semialdehyde => N-Acetylornithine. N-Acetylornithine + 2-Oxoglutarate <=> N-Acetyl-L-glutamate 5-semialdehyde + L-Glutamate (R02283, EC 2.6.1.11). Catalysed by acetylornithine/N-succinyldiaminopimelate aminotransferase: HydSN_1391.
(5) N-Acetylornithine => L-Ornithine. N-Acetylornithine + L-Glutamate <=> L-Ornithine + N-Acetyl-L-glutamate (R02282, EC 2.3.1.35). Catalysed by glutamate N-acetyltransferase / amino-acid N-acetyltransferase: HydSN_0489.

Leucine biosynthesis, 2-oxoisovalerate => 2-oxoisocaproate (module M00432, complete in this genome):
(1) 3-Methyl-2-oxobutanoic acid + Acetyl-CoA => alpha-Isopropylmalate. alpha-Isopropylmalate + CoA <=> Acetyl-CoA + 3-Methyl-2-oxobutanoic acid + H2O (R01213, EC 2.3.3.13). Catalysed by 2-isopropylmalate synthase: HydSN_1212, HydSN_1232.
(2) alpha-Isopropylmalate => (2R,3S)-3-Isopropylmalate. alpha-Isopropylmalate <=> 2-Isopropylmaleate + H2O (R03968, EC 4.2.1.33). Catalysed by 3-isopropylmalate/(R)-2-methylmalate dehydratase large subunit: HydSN_0518; 3-isopropylmalate/(R)-2-methylmalate dehydratase small subunit: HydSN_0443. Then: (2R,3S)-3-Isopropylmalate <=> 2-Isopropylmaleate + H2O (R04001, EC 4.2.1.33). Catalysed by 3-isopropylmalate/(R)-2-methylmalate dehydratase large subunit: HydSN_0518; 3-isopropylmalate/(R)-2-methylmalate dehydratase small subunit: HydSN_0443.
(3) (2R,3S)-3-Isopropylmalate => 4-Methyl-2-oxopentanoate. (2R,3S)-3-Isopropylmalate + NAD+ <=> (2S)-2-Isopropyl-3-oxosuccinate + NADH + H+ (R04426, EC 1.1.1.85). Catalysed by 3-isopropylmalate dehydrogenase: HydSN_1280. Then: 4-Methyl-2-oxopentanoate + CO2 <=> (2S)-2-Isopropyl-3-oxosuccinate (R01652). Non-enzymatic.

Citrate cycle, first carbon oxidation, oxaloacetate => 2-oxoglutarate (module M00010, partly present):
(1) Oxaloacetate + Acetyl-CoA => Citrate. Reaction R00351. No gene is listed for this step.
(2) Citrate => Isocitrate. Citrate <=> cis-Aconitate + H2O (R01325, EC 4.2.1.3). Catalysed by aconitate hydratase: HydSN_0609. Then: Isocitrate <=> cis-Aconitate + H2O (R01900, EC 4.2.1.3). Catalysed by aconitate hydratase: HydSN_0609. Alternatively: Citrate <=> Isocitrate (R01324, EC 4.2.1.3). Catalysed by aconitate hydratase: HydSN_0609.
(3) Isocitrate => 2-Oxoglutarate. Isocitrate + NADP+ <=> Oxalosuccinate + NADPH + H+ (R01899, EC 1.1.1.42). Catalysed by isocitrate dehydrogenase: HydSN_1451. Then: Oxalosuccinate <=> 2-Oxoglutarate + CO2 (R00268, EC 1.1.1.42). Catalysed by isocitrate dehydrogenase: HydSN_1451. Alternatively: Isocitrate + NADP+ <=> 2-Oxoglutarate + CO2 + NADPH + H+ (R00267, EC 1.1.1.42). Catalysed by isocitrate dehydrogenase: HydSN_1451.

Isoleucine biosynthesis, pyruvate => 2-oxobutanoate (module M00535, partly present):
(1) Pyruvate => (R)-2-Methylmalate. Reaction R07399. No gene is listed for this step.
(2) (R)-2-Methylmalate => 2-Methylmaleate. (R)-2-Methylmalate <=> 2-Methylmaleate + H2O (R03896, EC 4.2.1.35). Catalysed by 3-isopropylmalate/(R)-2-methylmalate dehydratase large subunit: HydSN_0518; 3-isopropylmalate/(R)-2-methylmalate dehydratase small subunit: HydSN_0443.
(3) 2-Methylmaleate => D-erythro-3-Methylmalate. 2-Methylmaleate + H2O <=> D-erythro-3-Methylmalate (R03898, EC 4.2.1.35). Catalysed by 3-isopropylmalate/(R)-2-methylmalate dehydratase large subunit: HydSN_0518; 3-isopropylmalate/(R)-2-methylmalate dehydratase small subunit: HydSN_0443.
(4) D-erythro-3-Methylmalate => 2-Oxobutanoate. 2-Oxobutanoate + CO2 + NADH + H+ <=> D-erythro-3-Methylmalate + NAD+ (R00994, EC 1.1.1.85). Catalysed by 3-isopropylmalate dehydrogenase: HydSN_1280.

Further reactions:
L-Aspartate => 4-Phospho-L-aspartate. ATP + L-Aspartate <=> ADP + 4-Phospho-L-aspartate (R00480, EC 2.7.2.4). Catalysed by aspartate kinase: HydSN_0800.
4-Phospho-L-aspartate => L-Aspartate 4-semialdehyde. L-Aspartate 4-semialdehyde + Orthophosphate + NADP+ <=> 4-Phospho-L-aspartate + NADPH + H+ (R02291, EC 1.2.1.11). Catalysed by aspartate-semialdehyde dehydrogenase: HydSN_0402.
Links 2-Oxoglutarate + L-Phenylalanine and L-Glutamate + Phenylpyruvate. L-Phenylalanine + 2-Oxoglutarate <=> Phenylpyruvate + L-Glutamate (R00694, EC 2.6.1.1). Catalysed by aspartate aminotransferase: HydSN_0429.
Links 2-Oxoglutarate + L-Tyrosine and L-Glutamate + 3-(4-Hydroxyphenyl)pyruvate. L-Tyrosine + 2-Oxoglutarate <=> 3-(4-Hydroxyphenyl)pyruvate + L-Glutamate (R00734, EC 2.6.1.1). Catalysed by aspartate aminotransferase: HydSN_0429.
2-Oxoglutarate => Succinyl-CoA. 2 Reduced ferredoxin + Succinyl-CoA + CO2 + 2 H+ <=> 2 Oxidized ferredoxin + 2-Oxoglutarate + CoA (R01197, EC 1.2.7.11, 1.2.7.3). Catalysed by 2-oxoglutarate/2-oxoacid ferredoxin oxidoreductase subunit alpha: HydSN_0086, HydSN_1455; 2-oxoglutarate/2-oxoacid ferredoxin oxidoreductase subunit beta: HydSN_0536, HydSN_1456.
2-Oxoglutarate => Succinyl-CoA. 2-Oxoglutarate + CoA + NAD+ <=> Succinyl-CoA + CO2 + NADH + H+ (R08549, EC 1.2.1.105). Catalysed by dihydrolipoyl dehydrogenase: HydSN_0339, HydSN_1258.
2-Oxoadipate => Glutaryl-CoA. 2-Oxoadipate + CoA + NAD+ <=> Glutaryl-CoA + CO2 + NADH + H+ (R01933, EC 1.2.1.-). Catalysed by dihydrolipoyl dehydrogenase: HydSN_0339, HydSN_1258.
Pyruvate => Acetyl-CoA. Pyruvate + CoA + NAD+ <=> Acetyl-CoA + CO2 + NADH + H+ (R00209, EC 1.2.1.104). Catalysed by dihydrolipoyl dehydrogenase: HydSN_0339, HydSN_1258.
Pyruvate => Acetyl-CoA. 2 Reduced ferredoxin + Acetyl-CoA + CO2 + 2 H+ <=> 2 Oxidized ferredoxin + Pyruvate + CoA (R01196, EC 1.2.7.1, 1.2.7.11). Catalysed by pyruvate ferredoxin oxidoreductase alpha subunit: HydSN_0047, HydSN_1657; pyruvate ferredoxin oxidoreductase beta subunit: HydSN_0046, HydSN_1658; pyruvate ferredoxin oxidoreductase delta subunit: HydSN_0044, HydSN_1081; pyruvate ferredoxin oxidoreductase gamma subunit: HydSN_0045, HydSN_1659; 2-oxoglutarate/2-oxoacid ferredoxin oxidoreductase subunit alpha: HydSN_0086, HydSN_1455; 2-oxoglutarate/2-oxoacid ferredoxin oxidoreductase subunit beta: HydSN_0536, HydSN_1456.
3-Methyl-2-oxobutanoic acid => 2-Methylpropanoyl-CoA. 3-Methyl-2-oxobutanoic acid + CoA + NAD+ <=> 2-Methylpropanoyl-CoA + CO2 + NADH + H+ (R01210, EC 1.2.1.25). Catalysed by dihydrolipoyl dehydrogenase: HydSN_0339, HydSN_1258.
2-Oxobutanoate => Propanoyl-CoA. 2 Oxidized ferredoxin + 2-Oxobutanoate + CoA <=> 2 Reduced ferredoxin + Propanoyl-CoA + CO2 + 2 H+ (R01199, EC 1.2.7.1). Catalysed by pyruvate ferredoxin oxidoreductase alpha subunit: HydSN_0047, HydSN_1657; pyruvate ferredoxin oxidoreductase beta subunit: HydSN_0046, HydSN_1658; pyruvate ferredoxin oxidoreductase delta subunit: HydSN_0044, HydSN_1081; pyruvate ferredoxin oxidoreductase gamma subunit: HydSN_0045, HydSN_1659.
2-Oxobutanoate <=> (S)-2-Aminobutanoate. (S)-2-Aminobutanoate + 2-Oxoglutarate <=> 2-Oxobutanoate + L-Glutamate (R10991, EC 2.6.1.42). Catalysed by branched-chain amino acid aminotransferase: HydSN_1385.
(S)-3-Methyl-2-oxopentanoic acid => (S)-2-Methylbutanoyl-CoA. (S)-3-Methyl-2-oxopentanoic acid + CoA + NAD+ <=> (S)-2-Methylbutanoyl-CoA + CO2 + NADH + H+ (R03171, EC 1.2.1.25). Catalysed by dihydrolipoyl dehydrogenase: HydSN_0339, HydSN_1258.
Oxaloacetate <=> L-Aspartate. L-Aspartate + 2-Oxoglutarate <=> Oxaloacetate + L-Glutamate (R00355, EC 2.6.1.1). Catalysed by aspartate aminotransferase: HydSN_0429.
alpha-Isopropylmalate => (2R,3S)-3-Isopropylmalate. (2R,3S)-3-Isopropylmalate <=> alpha-Isopropylmalate (R10170, EC 4.2.1.33). Catalysed by 3-isopropylmalate/(R)-2-methylmalate dehydratase large subunit: HydSN_0518; 3-isopropylmalate/(R)-2-methylmalate dehydratase small subunit: HydSN_0443.
(2R,3S)-3-Isopropylmalate => 4-Methyl-2-oxopentanoate. (2R,3S)-3-Isopropylmalate + NAD+ <=> 4-Methyl-2-oxopentanoate + CO2 + NADH + H+ (R10052, EC 1.1.1.85). Catalysed by 3-isopropylmalate dehydrogenase: HydSN_1280.
4-Methyl-2-oxopentanoate <=> L-Leucine. L-Leucine + 2-Oxoglutarate <=> 4-Methyl-2-oxopentanoate + L-Glutamate (R01090, EC 2.6.1.42). Catalysed by branched-chain amino acid aminotransferase: HydSN_1385.
4-Methyl-2-oxopentanoate => 3-Methylbutanoyl-CoA. 4-Methyl-2-oxopentanoate + CoA + NAD+ <=> 3-Methylbutanoyl-CoA + CO2 + NADH + H+ (R01651, EC 1.2.1.25). Catalysed by dihydrolipoyl dehydrogenase: HydSN_0339, HydSN_1258.
2-(2'-Methylthio)ethylmalic acid <=> 3-(2'-Methylthio)ethylmalic acid (R08620, EC 4.2.1.170). Catalysed by 3-isopropylmalate/(R)-2-methylmalate dehydratase large subunit: HydSN_0518.
Links 2-Oxo-5-methylthiopentanoic acid and Homomethionine. 2-Oxo-5-methylthiopentanoic acid + L-Amino acid <=> Homomethionine + 2-Oxo acid (R08622, EC 2.6.1.-). Catalysed by branched-chain amino acid aminotransferase: HydSN_1385.
2-(3'-Methylthio)propylmalic acid <=> 3-(3'-Methylthio)propylmalic acid (R08624, EC 4.2.1.170). Catalysed by 3-isopropylmalate/(R)-2-methylmalate dehydratase large subunit: HydSN_0518.
Links 2-Oxo-6-methylthiohexanoic acid and Dihomomethionine. 2-Oxo-6-methylthiohexanoic acid + L-Amino acid <=> Dihomomethionine + 2-Oxo acid (R08626, EC 2.6.1.-). Catalysed by branched-chain amino acid aminotransferase: HydSN_1385.
2-(4'-Methylthio)butylmalic acid <=> 3-(4'-Methylthio)butylmalic acid (R08628, EC 4.2.1.170). Catalysed by 3-isopropylmalate/(R)-2-methylmalate dehydratase large subunit: HydSN_0518.
2-(5'-Methylthio)pentylmalic acid <=> 3-(5'-Methylthio)pentylmalic acid (R08634, EC 4.2.1.170). Catalysed by 3-isopropylmalate/(R)-2-methylmalate dehydratase large subunit: HydSN_0518.
2-(6'-Methylthio)hexylmalic acid <=> 3-(6'-Methylthio)hexylmalic acid (R08641, EC 4.2.1.170). Catalysed by 3-isopropylmalate/(R)-2-methylmalate dehydratase large subunit: HydSN_0518.
2-(7'-Methylthio)heptylmalic acid <=> 3-(7'-Methylthio)heptylmalic acid (R08645, EC 4.2.1.170). Catalysed by 3-isopropylmalate/(R)-2-methylmalate dehydratase large subunit: HydSN_0518.

Modules complete in this genome:
Valine/isoleucine biosynthesis, pyruvate => valine / 2-oxobutanoate => isoleucine (M00019)
Ornithine biosynthesis, glutamate => ornithine (M00028)
Leucine biosynthesis, 2-oxoisovalerate => 2-oxoisocaproate (M00432)
Pyruvate oxidation, pyruvate => acetyl-CoA (M00307)

Related pathways:
Citrate cycle (TCA cycle); Arginine biosynthesis; Alanine, aspartate and glutamate metabolism; Glycine, serine and threonine metabolism; Cysteine and methionine metabolism; Valine, leucine and isoleucine biosynthesis; Lysine biosynthesis; Lysine degradation; Pyruvate metabolism; Propanoate metabolism; Methane metabolism
